Results_151015_negative_control_0.25_iMM904_NADcorrected_1127_FTHFLm (tlawrence3/Tasmanian-Devil): Transport, Nuclear
Organism: Saccharomyces cerevisiae S288C
5 reactions.
The model file names no subsystems; reactions are grouped by the subsystem or pathway that their identifiers have in BiGG, VMH, KEGG or MetaCyc, so a group may be only a fragment of its pathway.

1. CO2 nuclear transport via diffusion (R_CO2tn)
   CO2 [nucleus] <=> CO2 [cytosol]

2. H2O transport  nuclear (R_H2Otn)
   H2O [nucleus] <=> H2O [cytosol]

3. Bicarbonate nuclear transport via diffusion (R_HCO3tn)
   Bicarbonate [cytosol] <=> Bicarbonate [nucleus]

4. Aspartate nuclear transport via proton symport (R_ASPt2n)
   L_Aspartate [cytosol] + H [cytosol] <=> L_Aspartate [nucleus] + H [nucleus]

5. L aspartate nuclear transport via diffusion (R_ASPt5n)
   L_Aspartate [nucleus] <=> L_Aspartate [cytosol]